SRR9206304.asm1 (Gibbons-Lab/2021_microbiome_course_data): Nitrogen metabolism
Organism: an organism or community that the file does not name
14 reactions and 11 genes.
The model file names no subsystems; reactions are grouped by the subsystem or pathway that their identifiers have in BiGG, VMH, KEGG or MetaCyc, so a group may be only a fragment of its pathway.

reaction | equation | compartment | EC | gene rule | PMID
AGMDA: Agmatine deaminase | Agmatine + H2O -> N-Carbamoylputrescine + Ammonium | cytosol | 3.5.3.12 | k141_43_21 | -
CBPAH: N-carbamoylputrescine amidohydrolase | N-Carbamoylputrescine + 2 H2O + H+ -> Bicarbonate + Ammonium + Putrescine | cytosol | - | k141_43_22 | -
ALLTN: Allantoinase | Allantoin + H2O -> Allantoate + H+ | cytosol | 3.5.2.5 | k141_42_62 | -
GLYCL_2: Glycine cleavage system, cytosol | CO2 + 5,10-Methylenetetrahydrofolate + NADH + Ammonium -> Glycine + NAD+ + 5,6,7,8-Tetrahydrofolate | cytosol | 1.4.4.2, 1.8.1.4, 2.1.2.10 | k141_33_4 | -
NHFRBO: NADH:flavorubredoxin oxidoreductase | H+ + NADH + 2 Nitric oxide -> H2O + Nitrous oxide + NAD+ | cytosol | 1.7.1.14 | k141_174_3 or (k141_174_3 and k141_243_14) | -
N2OR: Nitrous oxide reductase (nadh) | H+ + Nitrous oxide + NADH -> H2O + Nitrogen + NAD+ | cytosol | 1.7.99.6 | k141_40_30 | -
NTRIR2y: Nitrite Reductase (NADPH) | 5 H+ + 3 NADPH + Nitrite -> 2 H2O + 3 NADP+ + Ammonium | cytosol | 1.7.1.4 | k141_57_6 | -
NTRIR3pp: Nitrite Reductase (Ubiquinole-8, periplasm) | 2 H+ [periplasm] + Nitrite [periplasm] + 3 Ubiquinol-8 [cytosol] -> 2 H2O [periplasm] + Ammonium [periplasm] + 3 Ubiquinone-8 [cytosol] | several | - | k141_184_42 | -
NTRIR4pp: Nitrite Reductase (Menaquinole-8, periplasm) | 2 H+ [periplasm] + 3 Menaquinol 8 [cytosol] + Nitrite [periplasm] -> 2 H2O [periplasm] + 3 Menaquinone 8 [cytosol] + Ammonium [periplasm] | several | - | k141_184_42 | -
NTRIRx: Nitrite reductase (NADH) | 4 H+ + 3 NADH + Nitrite -> H2O + 3 NAD+ + Ammonium hydroxide | cytosol | - | k141_57_6 | -
NTRIRy: Nitrite reductase (NADPH) | 4 H+ + 3 NADPH + Nitrite -> H2O + 3 NADP+ + Ammonium hydroxide | cytosol | 1.7.1.4 | k141_57_6 | -
UGLYCH: Ureidoglycolate hydrolase | H2O + 2 H+ + (-)-Ureidoglycolate -> CO2 + Glyoxylate + 2 Ammonium | cytosol | 3.5.1.116, 3.5.3.19 | - | -
GDH1: Glutamate dehydrogenase (NAD) | L-Glutamate + H2O + NAD+ <-> 2-Oxoglutarate + 2 H+ + NADH + Ammonia | cytosol | 1.4.1.2, 1.4.1.3, 1.4.1.4 | k141_207_15 | -
GLMS_syn: L-glutamate ferredoxin oxidoreductase | 2-Oxoglutarate + 2 Reduced ferredoxin + L-Glutamine + 2 H+ -> 2 Oxidized ferredoxin + 2 L-Glutamate | cytosol | 1.4.7.1 | k141_269_20 | -

Genes: k141_43_21, k141_42_62, k141_43_22, k141_207_15, k141_269_20, k141_33_4, k141_40_30, k141_174_3, k141_243_14, k141_57_6, k141_184_42